One subsystem of 1896989.0 (lanl/friendlyNets), a genome-scale metabolic model of Clostridium sp. CAG:354_28_25: 3 reactions.
The model file names no subsystems; reactions are grouped by the subsystem or pathway that their identifiers have in BiGG, VMH, KEGG or MetaCyc, so a group may be only a fragment of its pathway.

1. acetyl-CoA:acetoacetyl-CoA C-acetyltransferase (thioester-hydrolysing, carboxymethyl-forming), EC 2.3.3.10, 4.1.3.5
   H2O + Acetyl-CoA + Acetoacetyl-CoA -> HMG-CoA + CoA + H+  (cytosol)

2. succinyl-CoA:acetoacetate CoA-transferase, EC 2.8.3.5
   Succinate + Acetoacetyl-CoA -> Succinyl-CoA + Acetoacetate  (cytosol)

3. (S)-3-hydroxy-3-methylglutaryl-CoA acetoacetate-lyase (acetyl-CoA-forming), EC 4.1.3.4
   Acetyl-CoA + Acetoacetate -> HMG-CoA  (cytosol)

Subsystem: Synthesis and degradation of ketone bodies